# Cardiolipin Biosynthesis CL(a-13:0/18:2(9Z,11Z)/i-15:0/a-13:0) (SMP0043484, PW044388)

Organism: Homo sapiens
Category: Disease

## Description
Cardiolipin (CL) is an important component of the inner mitochondrial membrane where it constitutes about 20% of the total lipid composition. It is essential for the optimal function of numerous enzymes that are involved in mitochondrial energy metabolism. (Wikipedia) Cardiolipin biosynthesis occurs mainly in the mitochondria, but there also exists an alternative synthesis route for CDP-diacylglycerol that takes place in the endoplasmic reticulum. This second route may supplement this pathway. All membrane-localized enzymes are coloured dark green in the image. First, dihydroxyacetone phosphate (or glycerone phosphate) from glycolysis is used by the cytosolic enzyme glycerol-3-phosphate dehydrogenase [NAD(+)] to synthesize sn-glycerol 3-phosphate. Second, the mitochondrial outer membrane enzyme glycerol-3-phosphate acyltransferase esterifies an acyl-group to the sn-1 position of sn-glycerol 3-phosphate to form 1-acyl-sn-glycerol 3-phosphate (lysophosphatidic acid or LPA). Third, the enzyme 1-acyl-sn-glycerol-3-phosphate acyltransferase converts LPA into phosphatidic acid (PA or 1,2-diacyl-sn-glycerol 3-phosphate) by esterifying an acyl-group to the sn-2 position of the glycerol backbone. PA is then transferred to the inner mitochondrial membrane to continue cardiolipin synthesis. Fourth, magnesium-dependent phosphatidate cytidylyltransferase catalyzes the conversion of PA into CDP-diacylglycerol. Fifth, CDP-diacylglycerol--glycerol-3-phosphate 3-phosphatidyltransferase synthesizes phosphatidylglycerophosphate (PGP). Sixth, phosphatidylglycerophosphatase and protein-tyrosine phosphatase dephosphorylates PGP to form phosphatidylglycerol (PG). Last, cardiolipin synthase catalyzes the synthesis of cardiolipin by transferring a phosphatidyl group from a second CDP-diacylglycerol to PG. It requires a divalent metal cation cofactor. Newly synthesized cardiolipins undergo remodeling, a process carried out by the enzyme tafazzin. A mutated tafazzin gene disrupts this post-synthetic remodeling and causes Barth syndrome (BTHS), an X-linked human disease (PMID: 16973164). BTHS patients seem to lack acyl specificity and consequently, many potential cardiolipin species can exist (PMID: 16226238).

## Steps
1. NADH + Dihydroxyacetone phosphate + Hydrogen Ion => NAD + Glycerol 3-phosphate; catalyst: Glycerol-3-phosphate dehydrogenase [NAD(+)], cytoplasmic (GPD1)
2. Anteisotridecanoyl-CoA + Glycerol 3-phosphate => Coenzyme A + LPA(a-13:0/0:0); catalyst: Glycerol-3-phosphate acyltransferase 1, mitochondrial (GPAM)
3. LPA(a-13:0/0:0) + (9Z,11Z)-Octadecadienoyl-CoA => Coenzyme A + PA(a-13:0/18:2(9Z,11Z)); catalyst: 1-acyl-sn-glycerol-3-phosphate acyltransferase epsilon (AGPAT5)
4. Cytidine triphosphate + PA(a-13:0/18:2(9Z,11Z)) => CDP-DG(a-13:0/18:2(9Z,11Z)) + Pyrophosphate; catalyst: Phosphatidate cytidylyltransferase 2 (CDS2); EC 2.7.7.41
5. CDP-DG(a-13:0/18:2(9Z,11Z)) + Glycerol 3-phosphate => Cytidine monophosphate + PGP(a-13:0/18:2(9Z,11Z)); catalyst: CDP-diacylglycerol--glycerol-3-phosphate 3-phosphatidyltransferase, mitochondrial (PGS1); EC 2.7.8.5
6. Water + PGP(a-13:0/18:2(9Z,11Z)) => PG(a-13:0/18:2(9Z,11Z)) + Phosphate; catalyst: Phosphatidylglycerophosphatase and protein-tyrosine phosphatase 1 (PTPMT1)
7. CDP-DG(i-15:0/a-13:0) + PG(a-13:0/18:2(9Z,11Z)) => Cytidine monophosphate + CL(a-13:0/18:2(9Z,11Z)/i-15:0/a-13:0); catalyst: Cardiolipin synthase (CRLS1)

## Linked pathways
Glycolysis via Dihydroxyacetone phosphate

## Proteins
Phosphatidate cytidylyltransferase 2 (CDS2, O95674); Cardiolipin synthase (CRLS1, Q9UJA2); CDP-diacylglycerol--glycerol-3-phosphate 3-phosphatidyltransferase, mitochondrial (PGS1, Q32NB8); Glycerol-3-phosphate acyltransferase 1, mitochondrial (GPAM, Q9HCL2); Glycerol-3-phosphate dehydrogenase [NAD(+)], cytoplasmic (GPD1, P21695); Phosphatidylglycerophosphatase and protein-tyrosine phosphatase 1 (PTPMT1, Q8WUK0); 1-acyl-sn-glycerol-3-phosphate acyltransferase epsilon (AGPAT5, Q9NUQ2)

## Metabolites
(9Z,11Z)-Octadecadienoyl-CoA; Anteisotridecanoyl-CoA; CDP-DG(a-13:0/18:2(9Z,11Z)); CDP-DG(i-15:0/a-13:0); CL(a-13:0/18:2(9Z,11Z)/i-15:0/a-13:0); Coenzyme A; Cytidine monophosphate; Cytidine triphosphate; Dihydroxyacetone phosphate; Glycerol 3-phosphate; Hydrogen Ion; LPA(a-13:0/0:0); NAD; NADH; PA(a-13:0/18:2(9Z,11Z)); PG(a-13:0/18:2(9Z,11Z)); PGP(a-13:0/18:2(9Z,11Z)); Phosphate; Pyrophosphate; Water

## References
PMID 16678169, PMID 21173190, PMID 22409430, PMID 18238778, PMID 16460752, PMID 24549054, PMID 7772607, PMID 14702039, PMID 17974005